A KEGG organism pathway
Organism: Bacillus subtilis subsp. subtilis 6051-HGW (Prokaryotes > Bacteria > Bacilli > Bacillus) (part 2 of 2)
Projected from a reference pathway through KEGG orthologs, so not all of it need apply to this organism.

[Reaction sequence 12]
2) (8S)-3',8-Cyclo-7,8-dihydroguanosine 5'-triphosphate => Precursor Z. (8S)-3',8-Cyclo-7,8-dihydroguanosine 5'-triphosphate + H2O <=> Precursor Z + Diphosphate (R11372, EC 4.6.1.17). Catalysed by cyclic pyranopterin monophosphate synthase: moaC (BSU6051_05960).
3) Precursor Z => Molybdopterin. Precursor Z + 2 Thiocarboxy-[sulfur-carrier protein] <=> Molybdopterin + 2 Sulfur-carrier protein (R09395, EC 2.8.1.12). Catalysed by molybdopterin synthase catalytic subunit: moaE (BSU6051_14300).
4) Molybdopterin => Adenylated molybdopterin. ATP + Molybdopterin <=> Diphosphate + Adenylated molybdopterin (R09726, EC 2.7.7.75). Catalysed by molybdopterin adenylyltransferase: moaB (BSU6051_29460).
5) Adenylated molybdopterin => Molybdoenzyme molybdenum cofactor. Adenylated molybdopterin + Molybdate <=> Molybdoenzyme molybdenum cofactor + AMP + H2O (R09735, EC 2.10.1.1). Catalysed by molybdopterin molybdotransferase: moeA (BSU6051_14280).

[Reaction sequence 13]
1) IMP => N6-(1,2-Dicarboxyethyl)-AMP. GTP + IMP + L-Aspartate <=> GDP + Orthophosphate + N6-(1,2-Dicarboxyethyl)-AMP (R01135, EC 6.3.4.4). Catalysed by adenylosuccinate synthase: purA (BSU6051_40420).
2) N6-(1,2-Dicarboxyethyl)-AMP => AMP. N6-(1,2-Dicarboxyethyl)-AMP <=> Fumarate + AMP (R01083, EC 4.3.2.2). Catalysed by adenylosuccinate lyase: purB (BSU6051_06440).
3) AMP => ADP. ATP + AMP <=> 2 ADP (R00127, EC 2.7.4.3). Catalysed by adenylate kinase: adk (BSU6051_01370).
4) ADP => ATP. ATP + NDP <=> ADP + Nucleoside triphosphate (R00331, EC 2.7.4.6). Catalysed by nucleoside-diphosphate kinase: ndk.

[Reaction sequence 14]
1) Octanoyl-[acp] => [Glycine cleavage system H]-N6-octanoyl-L-lysine. Octanoyl-[acp] + Glycine cleavage system H <=> [Glycine cleavage system H]-N6-octanoyl-L-lysine + Acyl-carrier protein (R12428, EC 2.3.1.181). Catalysed by lipoyl(octanoyl) transferase: yqhM (BSU6051_24530).
2) [Glycine cleavage system H]-N6-octanoyl-L-lysine => Dihydrolipoylprotein. [Glycine cleavage system H]-N6-octanoyl-L-lysine + [Fe-S] cluster scaffold protein carrying a [4Fe-4S]2+ cluster + 2 S-Adenosyl-L-methionine + 2 Reduced [2Fe-2S] ferredoxin + 8 H+ <=> Dihydrolipoylprotein + [Fe-S] cluster scaffold protein + 2 Hydrogen sulfide + 4 Fe2+ + 2 L-Methionine + 2 5'-Deoxyadenosine + 2 Oxidized [2Fe-2S] ferredoxin (R12424, EC 2.8.1.8). Catalysed by lipoyl synthase: lipA (BSU6051_32330).
3) Dihydrolipoylprotein => Enzyme N6-(dihydrolipoyl)lysine. Dihydrolipoylprotein + Lipoyl-carrier protein E2 <=> Glycine cleavage system H + Enzyme N6-(dihydrolipoyl)lysine (R12432, EC 2.3.1.204). Catalysed by lipoyl-[GcvH]:protein N-lipoyltransferase: ywfL (BSU6051_37640).

[Reaction sequence 15]
1) L-Glutamate => L-Glutamyl-tRNA(Glu). tRNA(Glu) + L-Glutamate + ATP <=> L-Glutamyl-tRNA(Glu) + Diphosphate + AMP (R05578, EC 6.1.1.24). Catalysed by nondiscriminating glutamyl-tRNA synthetase: gltX (BSU6051_00920).
2) L-Glutamyl-tRNA(Glu) => (S)-4-Amino-5-oxopentanoate. Reaction R04109 (hemA), as in step 1 of reaction sequence 3.
3) (S)-4-Amino-5-oxopentanoate => 5-Aminolevulinate. Reaction R02272 (gsaB, hemL), as in step 2 of reaction sequence 3.
4) 5-Aminolevulinate => Porphobilinogen. Reaction R00036 (hemB), as in step 3 of reaction sequence 3.
5) Porphobilinogen => Hydroxymethylbilane. Reaction R00084 (hemC), as in step 4 of reaction sequence 3.
6) Hydroxymethylbilane => Uroporphyrinogen III. Reaction R03165 (yjjA, hemD, nasF), as in step 5 of reaction sequence 3.
7) Uroporphyrinogen III => Coproporphyrinogen III. Reaction R03197 (hemE), as in step 6 of reaction sequence 3.
8) Coproporphyrinogen III => Protoporphyrinogen IX. Coproporphyrinogen III + 2 S-Adenosyl-L-methionine <=> Protoporphyrinogen IX + 2 CO2 + 2 L-Methionine + 2 5'-Deoxyadenosine (R06895, EC 1.3.98.3). Catalysed by oxygen-independent coproporphyrinogen III oxidase: hemZ (BSU6051_09840), hemN (BSU6051_25500).
9) Protoporphyrinogen IX => Protoporphyrin. Protoporphyrinogen IX + 3 Oxygen <=> Protoporphyrin + 3 Hydrogen peroxide (R03222, EC 1.3.3.4). Catalysed by protoporphyrinogen/coproporphyrinogen III oxidase: hemY.
10) Protoporphyrin => Heme. Protoporphyrin + Fe2+ <=> Heme + 2 H+ (R00310, EC 4.98.1.1). Catalysed by protoporphyrin/coproporphyrin ferrochelatase: hemH.

[Reaction sequence 16 (genes listed for only part of it)]
1) Malonyl-[acyl-carrier protein] => Malonyl-[acp] methyl ester. Reaction R09543. No gene is listed for this step.
2) Malonyl-[acp] methyl ester => 3-Ketoglutaryl-[acp] methyl ester. Malonyl-[acp] methyl ester + Malonyl-[acyl-carrier protein] <=> 3-Ketoglutaryl-[acp] methyl ester + CO2 + Acyl-carrier protein (R10115, EC 2.3.1.179). Catalysed by 3-oxoacyl-[acyl-carrier-protein] synthase II: fabF (BSU6051_11340).
3) 3-Ketoglutaryl-[acp] methyl ester => 3-Hydroxyglutaryl-[acp] methyl ester. 3-Ketoglutaryl-[acp] methyl ester + NADPH + H+ <=> 3-Hydroxyglutaryl-[acp] methyl ester + NADP+ (R10116, EC 1.1.1.100). Catalysed by 3-oxoacyl-[acyl-carrier protein] reductase: fabG (BSU6051_15910), ymfI (BSU6051_16870), ytkK (BSU6051_29420), yusR (BSU6051_32900).
4) 3-Hydroxyglutaryl-[acp] methyl ester => Enoylglutaryl-[acp] methyl ester. 3-Hydroxyglutaryl-[acp] methyl ester <=> Enoylglutaryl-[acp] methyl ester + H2O (R10117, EC 4.2.1.59). Catalysed by 3-hydroxyacyl-[acyl-carrier-protein] dehydratase: fabZ (BSU6051_36370).
5) Enoylglutaryl-[acp] methyl ester => Glutaryl-[acp] methyl ester. Enoylglutaryl-[acp] methyl ester + NADPH + H+ <=> Glutaryl-[acp] methyl ester + NADP+ (R10118, EC 1.3.1.10). Catalysed by enoyl-[acyl-carrier protein] reductase I: fabI (BSU6051_11720).
6) Glutaryl-[acp] methyl ester => 3-Ketopimeloyl-[acp] methyl ester. Glutaryl-[acp] methyl ester + Malonyl-[acyl-carrier protein] <=> 3-Ketopimeloyl-[acp] methyl ester + CO2 + Acyl-carrier protein (R10119, EC 2.3.1.179). Catalysed by 3-oxoacyl-[acyl-carrier-protein] synthase II: fabF.
7) 3-Ketopimeloyl-[acp] methyl ester => 3-Hydroxypimeloyl-[acp] methyl ester. 3-Ketopimeloyl-[acp] methyl ester + NADPH + H+ <=> 3-Hydroxypimeloyl-[acp] methyl ester + NADP+ (R10120, EC 1.1.1.100). Catalysed by 3-oxoacyl-[acyl-carrier protein] reductase: fabG, ymfI, ytkK, yusR.
8) 3-Hydroxypimeloyl-[acp] methyl ester => Enoylpimeloyl-[acp] methyl ester. 3-Hydroxypimeloyl-[acp] methyl ester <=> Enoylpimeloyl-[acp] methyl ester + H2O (R10121, EC 4.2.1.59). Catalysed by 3-hydroxyacyl-[acyl-carrier-protein] dehydratase: fabZ.
9) Enoylpimeloyl-[acp] methyl ester => Pimeloyl-[acyl-carrier protein] methyl ester. Enoylpimeloyl-[acp] methyl ester + NADPH + H+ <=> Pimeloyl-[acyl-carrier protein] methyl ester + NADP+ (R10122, EC 1.3.1.10). Catalysed by enoyl-[acyl-carrier protein] reductase I: fabI.
10) Pimeloyl-[acyl-carrier protein] methyl ester => Pimeloyl-[acyl-carrier protein]. Reaction R09725. No gene is listed for this step.

[Reaction sequence 17]
1) L-Glutamine => Carbamoyl phosphate. 2 ATP + L-Glutamine + HCO3- + H2O <=> 2 ADP + Orthophosphate + L-Glutamate + Carbamoyl phosphate (R00575, EC 6.3.5.5). Catalysed by carbamoyl-phosphate synthase large subunit: carB (BSU6051_11240), pyrAB (BSU6051_15520); carbamoyl-phosphate synthase small subunit: carA (BSU6051_11230), pyrAA (BSU6051_15510).
2) Carbamoyl phosphate => N-Carbamoyl-L-aspartate. Carbamoyl phosphate + L-Aspartate <=> Orthophosphate + N-Carbamoyl-L-aspartate (R01397, EC 2.1.3.2). Catalysed by aspartate carbamoyltransferase catalytic subunit: pyrB (BSU6051_15490).
3) N-Carbamoyl-L-aspartate => (S)-Dihydroorotate. (S)-Dihydroorotate + H2O <=> N-Carbamoyl-L-aspartate (R01993, EC 3.5.2.3). Catalysed by dihydroorotase: pyrC (BSU6051_15500).
4) (S)-Dihydroorotate => Orotate. (S)-Dihydroorotate + NAD+ <=> Orotate + H+ + NADH (R01869, EC 1.3.1.14). Catalysed by dihydroorotate dehydrogenase electron transfer subunit: pyrK (BSU6051_15530); dihydroorotate dehydrogenase (NAD+) catalytic subunit: pyrD (BSU6051_15540).
5) Orotate + 5-Phospho-alpha-D-ribose 1-diphosphate => Orotidine 5'-phosphate. Orotidine 5'-phosphate + Diphosphate <=> Orotate + 5-Phospho-alpha-D-ribose 1-diphosphate (R01870, EC 2.4.2.10). Catalysed by orotate phosphoribosyltransferase: pyrE (BSU6051_15560).
6) Orotidine 5'-phosphate => UMP. Orotidine 5'-phosphate <=> UMP + CO2 (R00965, EC 4.1.1.23). Catalysed by orotidine-5'-phosphate decarboxylase: pyrF (BSU6051_15550).

[Reaction sequence 18 (genes listed for only part of it)]
1) Tetrahydrofolate => 5,10-Methylenetetrahydrofolate. 5,10-Methylenetetrahydrofolate + Glycine + H2O <=> Tetrahydrofolate + L-Serine (R00945, EC 2.1.2.1). Catalysed by glycine hydroxymethyltransferase: glyA (BSU6051_36900).
2) 5,10-Methylenetetrahydrofolate <=> 5,10-Methenyltetrahydrofolate. 5,10-Methylenetetrahydrofolate + NADP+ <=> 5,10-Methenyltetrahydrofolate + NADPH (R01220, EC 1.5.1.5). Catalysed by methylenetetrahydrofolate dehydrogenase (NADP+) / methenyltetrahydrofolate cyclohydrolase: folD (BSU6051_24310).
3) 5,10-Methenyltetrahydrofolate <=> 10-Formyltetrahydrofolate. 5,10-Methenyltetrahydrofolate + H2O <=> 10-Formyltetrahydrofolate + H+ (R01655, EC 3.5.4.9). Catalysed by methylenetetrahydrofolate dehydrogenase (NADP+) / methenyltetrahydrofolate cyclohydrolase: folD.
4) 10-Formyltetrahydrofolate => Tetrahydrofolate. Reaction R00943. No gene is listed for this step.

[Further reactions]
* 4-Hydroxy-3-polyprenylbenzoate => 2-Polyprenylphenol. 2-Polyprenylphenol + CO2 <=> 4-Hydroxy-3-polyprenylbenzoate (R04985, EC 4.1.1.98). Catalysed by flavin prenyltransferase: ubiX (BSU6051_03630).
* 2-Methoxy-6-all-trans-polyprenyl-1,4-benzoquinol => 5-Methoxy-2-methyl-3-(all-trans-polyprenyl)benzene-1,4-diol. S-Adenosyl-L-methionine + 2-Methoxy-6-all-trans-polyprenyl-1,4-benzoquinol <=> S-Adenosyl-L-homocysteine + 5-Methoxy-2-methyl-3-(all-trans-polyprenyl)benzene-1,4-diol (R09737, EC 2.1.1.201). Catalysed by demethylmenaquinone methyltransferase / 2-methoxy-6-polyprenyl-1,4-benzoquinol methylase: menH.
* Cob(II)yrinate a,c diamide => Adenosyl cobyrinate a,c diamide. 2 ATP + 2 Cob(II)yrinate a,c diamide + [Reduced NADPH---hemoprotein reductase] <=> 2 Triphosphate + 2 Adenosyl cobyrinate a,c diamide + [Oxidized NADPH---hemoprotein reductase] (R12184, EC 2.5.1.17). Catalysed by cob(I)alamin adenosyltransferase: yvqK (BSU6051_33150).
* D-Fructose 6-phosphate => D-Mannose 6-phosphate. D-Mannose 6-phosphate <=> D-Fructose 6-phosphate (R00772, EC 5.3.1.8). Catalysed by mannose-6-phosphate isomerase: gmuF (BSU6051_05870), manA (BSU6051_12020), yvyI (BSU6051_35790).
* D-Glucose 1-phosphate => UDP-glucose. UTP + D-Glucose 1-phosphate <=> Diphosphate + UDP-glucose (R00289, EC 2.7.7.9). Catalysed by UTP--glucose-1-phosphate uridylyltransferase: yngB (BSU6051_18180), ytdA (BSU6051_30850), gtaB (BSU6051_35670).
* UDP-glucose => UDP-glucuronate. UDP-glucose + H2O + 2 NAD+ <=> UDP-glucuronate + 2 NADH + 2 H+ (R00286, EC 1.1.1.22). Catalysed by UDPglucose 6-dehydrogenase: ytcA (BSU6051_30860), tuaD (BSU6051_35580), ywqF (BSU6051_36230).
* 2-Oxo-3-hydroxy-4-phosphobutanoate <=> O-Phospho-4-hydroxy-L-threonine. O-Phospho-4-hydroxy-L-threonine + 2-Oxoglutarate <=> 2-Oxo-3-hydroxy-4-phosphobutanoate + L-Glutamate (R05085, EC 2.6.1.52). Catalysed by phosphoserine aminotransferase: serC (BSU6051_10020).
* Thiamin monophosphate => Thiamine. Thiamin monophosphate + H2O <=> Thiamine + Orthophosphate (R02135, EC 3.1.3.1). Catalysed by alkaline phosphatase: phoB, phoA.
* Thiamine => Thiamin diphosphate. ATP + Thiamine <=> AMP + Thiamin diphosphate (R00619, EC 2.7.6.2). Catalysed by thiamine pyrophosphokinase: thiN (BSU6051_15800).
* Pimelate => Pimeloyl-CoA. ATP + Pimelate + CoA <=> AMP + Diphosphate + Pimeloyl-CoA (R03209, EC 6.2.1.14). Catalysed by 6-carboxyhexanoate--CoA ligase: bioW (BSU6051_30240).
* Phosphoenolpyruvate => (2R)-O-Phospho-3-sulfolactate. (2R)-O-Phospho-3-sulfolactate <=> Sulfite + Phosphoenolpyruvate (R07476, EC 4.4.1.19). Catalysed by phosphosulfolactate synthase: yitD (BSU6051_10950).
* (2R)-O-Phospho-3-sulfolactate => (2R)-3-Sulfolactate. (2R)-O-Phospho-3-sulfolactate + H2O <=> (2R)-3-Sulfolactate + Orthophosphate (R05789, EC 3.1.3.71). Catalysed by 2-phosphosulfolactate phosphatase: yitC (BSU6051_10940).
* Long-chain acyl-[acyl-carrier protein] => Pimeloyl-[acyl-carrier protein]. Long-chain acyl-[acyl-carrier protein] + 2 Reduced flavodoxin + 3 Oxygen <=> Pimeloyl-[acyl-carrier protein] + n-Alkanal + 2 Oxidized flavodoxin + 3 H2O (R10123, EC 1.14.14.46). Catalysed by pimeloyl-[acyl-carrier protein] synthase: bioI (BSU6051_30190).
* 3-Aminopropanal => beta-Alanine. 3-Aminopropanal + NAD+ + H2O <=> beta-Alanine + NADH + H+ (R00904, EC 1.2.1.3). Catalysed by aldehyde dehydrogenase (NAD+): dhaS (BSU6051_19310), ywdH (BSU6051_37960), aldY (BSU6051_38830), aldX (BSU6051_39860).
* 8-Amino-7-(carboxyamino)nonanoate => Dethiobiotin. 8-Amino-7-(carboxyamino)nonanoate + ATP <=> Dethiobiotin + ADP + Orthophosphate (R12934, EC 6.3.3.3). Catalysed by dethiobiotin synthetase: bioD.
* [Lipoyl-carrier protein E2]-N6-octanoyl-L-lysine => Enzyme N6-(dihydrolipoyl)lysine. [Lipoyl-carrier protein E2]-N6-octanoyl-L-lysine + [Fe-S] cluster scaffold protein carrying a [4Fe-4S]2+ cluster + 2 S-Adenosyl-L-methionine + 2 Reduced [2Fe-2S] ferredoxin + 8 H+ <=> Enzyme N6-(dihydrolipoyl)lysine + [Fe-S] cluster scaffold protein + 2 Hydrogen sulfide + 4 Fe2+ + 2 L-Methionine + 2 5'-Deoxyadenosine + 2 Oxidized [2Fe-2S] ferredoxin (R12423, EC 2.8.1.8). Catalysed by lipoyl synthase: lipA.
* D-Ribose 5-phosphate + D-Glyceraldehyde 3-phosphate + L-Glutamine => Pyridoxal phosphate. D-Ribose 5-phosphate + D-Glyceraldehyde 3-phosphate + L-Glutamine <=> Pyridoxal phosphate + L-Glutamate + 3 H2O + Orthophosphate (R10089, EC 4.3.3.6). Catalysed by pyridoxal 5'-phosphate synthase pdxS subunit: pdxS (BSU6051_00110); pyridoxal 5'-phosphate synthase pdxT subunit: pdxT (BSU6051_00120).
* 4-Amino-4-deoxychorismate => 4-Aminobenzoate. 4-Amino-4-deoxychorismate <=> 4-Aminobenzoate + Pyruvate (R05553, EC 4.1.3.38). Catalysed by 4-amino-4-deoxychorismate lyase: pabC (BSU6051_00760).
* Phylloquinone => Phylloquinol. Phylloquinone + NADH + H+ <=> Phylloquinol + NAD+ (R03816, EC 1.6.5.2). Catalysed by NAD(P)H dehydrogenase (quinone): yhcB (BSU6051_09020).
* Heme => Heme O. Heme + H2O + trans,trans-Farnesyl diphosphate <=> Heme O + Diphosphate (R07411, EC 2.5.1.141). Catalysed by heme o synthase: ctaO (BSU6051_12080), ctaB (BSU6051_14880).
* Heme O => Heme A. Heme O + H2O + 2 Acceptor <=> Heme A + 2 Reduced acceptor (R07412, EC 1.17.99.9). Catalysed by heme a synthase: ctaA (BSU6051_14870).
* GTP => 7,8-Dihydroneopterin 3'-triphosphate. GTP + H2O <=> 7,8-Dihydroneopterin 3'-triphosphate + Formate (R00424, EC 3.5.4.16). Catalysed by GTP cyclohydrolase IA: folEA; GTP cyclohydrolase IB: folEB.
* 7,8-Dihydroneopterin 3'-triphosphate => 6-Pyruvoyltetrahydropterin. 7,8-Dihydroneopterin 3'-triphosphate <=> 6-Pyruvoyltetrahydropterin + Triphosphate (R04286, EC 4.2.3.12). Catalysed by 6-pyruvoyltetrahydropterin/6-carboxytetrahydropterin synthase: queD (BSU6051_13730).
* 4-Methyl-5-(2-phosphooxyethyl)thiazole + 4-Amino-5-hydroxymethyl-2-methylpyrimidine diphosphate => Thiamin monophosphate. 4-Amino-5-hydroxymethyl-2-methylpyrimidine diphosphate + 4-Methyl-5-(2-phosphooxyethyl)thiazole <=> Diphosphate + Thiamin monophosphate (R03223, EC 2.5.1.3). Catalysed by thiamine-phosphate pyrophosphorylase: thiE.
* Menaquinone => Menaquinol. Menaquinone + H+ + NADH <=> Menaquinol + NAD+ (R02964, EC 1.6.5.2). Catalysed by NAD(P)H dehydrogenase (quinone): yhcB.
* NAD+ => NADP+. ATP + NAD+ <=> ADP + NADP+ (R00104, EC 2.7.1.23). Catalysed by NAD+ kinase: ppnKA (BSU6051_11610), ppnKB (BSU6051_29540).
* Dihydrofolate <=> Folate. Dihydrofolate + NAD+ <=> Folate + NADH + H+ (R02235, EC 1.5.1.3). Catalysed by dihydrofolate reductase: dfrA.
* Folate => Tetrahydrofolate. Tetrahydrofolate + 2 NAD+ <=> Folate + 2 NADH + 2 H+ (R00937, EC 1.5.1.3). Catalysed by dihydrofolate reductase: dfrA.
* Tetrahydrofolate <=> THF-L-glutamate. ATP + Tetrahydrofolate + L-Glutamate <=> ADP + Orthophosphate + THF-L-glutamate (R00942, EC 6.3.2.17). Catalysed by dihydrofolate synthase / folylpolyglutamate synthase: folC.
* Folate => Tetrahydrofolate. Tetrahydrofolate + 2 NADP+ <=> Folate + 2 NADPH + 2 H+ (R00940, EC 1.5.1.3). Catalysed by dihydrofolate reductase: dfrA.
* Dihydrofolate <=> Folate. Dihydrofolate + NADP+ <=> Folate + NADPH + H+ (R02236, EC 1.5.1.3). Catalysed by dihydrofolate reductase: dfrA.
* Thiamine => 5-(2-Hydroxyethyl)-4-methylthiazole + 4-Amino-5-hydroxymethyl-2-methylpyrimidine. Thiamine + H2O <=> 4-Amino-5-hydroxymethyl-2-methylpyrimidine + 5-(2-Hydroxyethyl)-4-methylthiazole + H+ (R02133, EC 3.5.99.2). Catalysed by thiaminase (transcriptional activator TenA): tenA (BSU6051_11650).
* 4-Amino-5-hydroxymethyl-2-methylpyrimidine => 4-Amino-2-methyl-5-(phosphooxymethyl)pyrimidine. ATP + 4-Amino-5-hydroxymethyl-2-methylpyrimidine <=> ADP + 4-Amino-2-methyl-5-(phosphooxymethyl)pyrimidine (R03471, EC 2.7.1.49). Catalysed by hydroxymethylpyrimidine/phosphomethylpyrimidine kinase: thiD.
* 5-(2-Hydroxyethyl)-4-methylthiazole => 4-Methyl-5-(2-phosphooxyethyl)thiazole. ATP + 5-(2-Hydroxyethyl)-4-methylthiazole <=> ADP + 4-Methyl-5-(2-phosphooxyethyl)thiazole (R04448, EC 2.7.1.50). Catalysed by hydroxyethylthiazole kinase: thiM (BSU6051_38300).
* Enzyme N6-(dihydrolipoyl)lysine <=> Enzyme N6-(lipoyl)lysine. Enzyme N6-(dihydrolipoyl)lysine + NAD+ <=> Enzyme N6-(lipoyl)lysine + NADH + H+ (R07618, EC 1.8.1.4). Catalysed by dihydrolipoyl dehydrogenase: acoL (BSU6051_08090), pdhD (BSU6051_14610), lpdV (BSU6051_24060).
* Pyridoxal <=> Pyridoxal phosphate. ATP + Pyridoxal <=> ADP + Pyridoxal phosphate (R00174, EC 2.7.1.35). Catalysed by pyridoxine kinase: pdxK (BSU6051_38020).
* L-Methionine => S-Adenosyl-L-methionine. Orthophosphate + Diphosphate + S-Adenosyl-L-methionine <=> ATP + L-Methionine + H2O (R00177, EC 2.5.1.6). Catalysed by S-adenosylmethionine synthetase: metK (BSU6051_30550).
* Nicotinate => Nicotinate D-ribonucleotide. Nicotinate D-ribonucleotide + Diphosphate + ADP + Orthophosphate <=> Nicotinate + 5-Phospho-alpha-D-ribose 1-diphosphate + ATP + H2O + H+ (R01724, EC 6.3.4.21). Catalysed by nicotinate phosphoribosyltransferase: pncB (BSU6051_31750).
* Cob(I)alamin => Cobamide coenzyme. ATP + Cob(I)alamin <=> Triphosphate + Cobamide coenzyme (R01492, EC 2.5.1.17). Catalysed by cob(I)alamin adenosyltransferase: yvqK.
* Pyridoxine <=> Pyridoxine phosphate. ATP + Pyridoxine <=> ADP + Pyridoxine phosphate (R01909, EC 2.7.1.35). Catalysed by pyridoxine kinase: pdxK.
* L-Cysteine => [Enzyme]-S-sulfanylcysteine. [Enzyme]-cysteine + L-Cysteine <=> [Enzyme]-S-sulfanylcysteine + L-Alanine (R07460, EC 2.8.1.7). Catalysed by cysteine desulfurase: iscS1 (BSU6051_27510), nifS (BSU6051_27880), iscS2 (BSU6051_29590).
* Octanoic acid => [Lipoyl-carrier protein E2]-N6-octanoyl-L-lysine. ATP + Octanoic acid + Lipoyl-carrier protein E2 <=> [Lipoyl-carrier protein E2]-N6-octanoyl-L-lysine + AMP + Diphosphate (R12429, EC 6.3.1.20). Catalysed by lipoate---protein ligase: yhfJ (BSU6051_10250).
* 7,8-Dihydrobiopterin => Tetrahydrobiopterin. Tetrahydrobiopterin + NADP+ <=> 7,8-Dihydrobiopterin + NADPH + H+ (R11765, EC 1.5.1.3). Catalysed by dihydrofolate reductase: dfrA.
* THF-polyglutamate <=> THF-polyglutamate. ATP + THF-polyglutamate(n) + L-Glutamate <=> ADP + Orthophosphate + THF-polyglutamate(n+1) (R04241, EC 6.3.2.17). Catalysed by dihydrofolate synthase / folylpolyglutamate synthase: folC.

The pathway described above: Biosynthesis of cofactors - Bacillus subtilis subsp. subtilis 6051-HGW
KEGG pathway bsh01240

[Modules complete in this genome]
* Riboflavin biosynthesis, plants and bacteria, GTP => riboflavin/FMN/FAD (M00125)
* Tetrahydrofolate biosynthesis, GTP => THF (M00126)
* Adenine ribonucleotide biosynthesis, IMP => ADP,ATP (M00049)
* Pyrimidine ribonucleotide biosynthesis, UMP => UDP/UTP,CDP/CTP (M00052)
* NAD biosynthesis, aspartate => quinolinate => NAD (M00115)
* Menaquinone biosynthesis, chorismate (+ polyprenyl-PP) => menaquinol (M00116)
* Pantothenate biosynthesis, valine/L-aspartate => pantothenate (M00119)
* Coenzyme A biosynthesis, pantothenate => CoA (M00120)
* Biotin biosynthesis, pimeloyl-ACP/CoA => biotin (M00123)
* Biotin biosynthesis, BioI pathway, long-chain-acyl-ACP => pimeloyl-ACP => biotin (M00573)
* Biotin biosynthesis, BioW pathway, pimelate => pimeloyl-CoA => biotin (M00577)
* Siroheme biosynthesis, glutamyl-tRNA => siroheme (M00846)
* Lipoic acid biosynthesis, animals and bacteria, octanoyl-ACP => dihydrolipoyl-H => dihydrolipoyl-E2 (M00883)
* Molybdenum cofactor biosynthesis, GTP => molybdenum cofactor (M00880)
* Heme biosynthesis, bacteria, glutamyl-tRNA => coproporphyrin III => heme (M00926)
* Pyridoxal phosphate biosynthesis, R5P + glyceraldehyde-3P + glutamine => pyridoxal-P (M00916)
* Thiamine biosynthesis, prokaryotes, AIR (+ DXP/glycine) => TMP/TPP (M00895)
